# Metabolic pathways - Metallosphaera sedula MJ1HA (part 4 of 5)
KEGG pathway memj01100
Organism: Metallosphaera sedula MJ1HA (Prokaryotes > Archaea > Thermoproteota > Metallosphaera)
The steps and any description are KEGG's general ones. This genome's genes are matched to them by orthology.

## Further reactions
3-Oxooctanoyl-[acp] <=> (3R)-3-Hydroxyoctanoyl-[acyl-carrier protein]. (3R)-3-Hydroxyoctanoyl-[acyl-carrier protein] + NADP+ <=> 3-Oxooctanoyl-[acp] + NADPH + H+ (R04536, EC 1.1.1.100). Catalysed by 3-oxoacyl-[acyl-carrier protein] reductase: MJ1HA_0438, MJ1HA_1101, MJ1HA_1385, MJ1HA_2007, MJ1HA_2342.
3-Oxodecanoyl-[acp] <=> (3R)-3-Hydroxydecanoyl-[acyl-carrier protein]. (3R)-3-Hydroxydecanoyl-[acyl-carrier protein] + NADP+ <=> 3-Oxodecanoyl-[acp] + NADPH (R04534, EC 1.1.1.100). Catalysed by 3-oxoacyl-[acyl-carrier protein] reductase: MJ1HA_0438, MJ1HA_1101, MJ1HA_1385, MJ1HA_2007, MJ1HA_2342.
3-Oxododecanoyl-[acp] <=> (3R)-3-Hydroxydodecanoyl-[acyl-carrier protein]. (3R)-3-Hydroxydodecanoyl-[acyl-carrier protein] + NADP+ <=> 3-Oxododecanoyl-[acp] + NADPH + H+ (R04964, EC 1.1.1.100). Catalysed by 3-oxoacyl-[acyl-carrier protein] reductase: MJ1HA_0438, MJ1HA_1101, MJ1HA_1385, MJ1HA_2007, MJ1HA_2342.
3-Oxotetradecanoyl-[acp] <=> (3R)-3-Hydroxytetradecanoyl-[acyl-carrier protein]. (3R)-3-Hydroxytetradecanoyl-[acyl-carrier protein] + NADP+ <=> 3-Oxotetradecanoyl-[acp] + NADPH + H+ (R04566, EC 1.1.1.100). Catalysed by 3-oxoacyl-[acyl-carrier protein] reductase: MJ1HA_0438, MJ1HA_1101, MJ1HA_1385, MJ1HA_2007, MJ1HA_2342.
3-Oxohexadecanoyl-[acp] <=> (3R)-3-Hydroxypalmitoyl-[acyl-carrier protein]. (3R)-3-Hydroxypalmitoyl-[acyl-carrier protein] + NADP+ <=> 3-Oxohexadecanoyl-[acp] + NADPH + H+ (R04543, EC 1.1.1.100). Catalysed by 3-oxoacyl-[acyl-carrier protein] reductase: MJ1HA_0438, MJ1HA_1101, MJ1HA_1385, MJ1HA_2007, MJ1HA_2342.
Palmitoyl-CoA <=> trans-Hexadec-2-enoyl-CoA. Palmitoyl-CoA + FAD <=> trans-Hexadec-2-enoyl-CoA + FADH2 (R01279, EC 1.3.8.7). Catalysed by acyl-CoA dehydrogenase: MJ1HA_1380.
trans-Hexadec-2-enoyl-CoA <=> (S)-3-Hydroxyhexadecanoyl-CoA. (S)-3-Hydroxyhexadecanoyl-CoA <=> trans-Hexadec-2-enoyl-CoA + H2O (R04738, EC 4.2.1.17). Catalysed by enoyl-CoA hydratase: MJ1HA_0478.
Tetradecanoyl-CoA <=> trans-Tetradec-2-enoyl-CoA. Tetradecanoyl-CoA + FAD <=> trans-Tetradec-2-enoyl-CoA + FADH2 (R03990, EC 1.3.8.7). Catalysed by acyl-CoA dehydrogenase: MJ1HA_1380.
trans-Tetradec-2-enoyl-CoA <=> (S)-3-Hydroxytetradecanoyl-CoA. (S)-3-Hydroxytetradecanoyl-CoA <=> trans-Tetradec-2-enoyl-CoA + H2O (R04740, EC 4.2.1.17). Catalysed by enoyl-CoA hydratase: MJ1HA_0478.
Lauroyl-CoA <=> 2-trans-Dodecenoyl-CoA. Lauroyl-CoA + FAD <=> 2-trans-Dodecenoyl-CoA + FADH2 (R03857, EC 1.3.8.7). Catalysed by acyl-CoA dehydrogenase: MJ1HA_1380.
2-trans-Dodecenoyl-CoA <=> (S)-3-Hydroxydodecanoyl-CoA. (S)-3-Hydroxydodecanoyl-CoA <=> 2-trans-Dodecenoyl-CoA + H2O (R04170, EC 4.2.1.17). Catalysed by enoyl-CoA hydratase: MJ1HA_0478.
Decanoyl-CoA <=> trans-Dec-2-enoyl-CoA. Decanoyl-CoA + FAD <=> trans-Dec-2-enoyl-CoA + FADH2 (R04754, EC 1.3.8.7). Catalysed by acyl-CoA dehydrogenase: MJ1HA_1380.
trans-Dec-2-enoyl-CoA <=> (S)-Hydroxydecanoyl-CoA. (S)-Hydroxydecanoyl-CoA <=> trans-Dec-2-enoyl-CoA + H2O (R04744, EC 4.2.1.17). Catalysed by enoyl-CoA hydratase: MJ1HA_0478.
Octanoyl-CoA <=> trans-Oct-2-enoyl-CoA. Octanoyl-CoA + FAD <=> trans-Oct-2-enoyl-CoA + FADH2 (R03777, EC 1.3.8.7). Catalysed by acyl-CoA dehydrogenase: MJ1HA_1380.
trans-Oct-2-enoyl-CoA <=> (S)-3-Hydroxyoctanoyl-CoA. (S)-3-Hydroxyoctanoyl-CoA <=> trans-Oct-2-enoyl-CoA + H2O (R04746, EC 4.2.1.17). Catalysed by enoyl-CoA hydratase: MJ1HA_0478.
Hexanoyl-CoA <=> trans-Hex-2-enoyl-CoA. Hexanoyl-CoA + FAD <=> trans-Hex-2-enoyl-CoA + FADH2 (R04751, EC 1.3.8.1, 1.3.8.7). Catalysed by butyryl-CoA dehydrogenase: MJ1HA_2358; acyl-CoA dehydrogenase: MJ1HA_1380.
trans-Hex-2-enoyl-CoA <=> (S)-Hydroxyhexanoyl-CoA. (S)-Hydroxyhexanoyl-CoA <=> trans-Hex-2-enoyl-CoA + H2O (R04749, EC 4.2.1.17). Catalysed by enoyl-CoA hydratase: MJ1HA_0478.
3-Oxohexanoyl-CoA <=> Butanoyl-CoA + Acetyl-CoA. Acetyl-CoA + Butanoyl-CoA <=> CoA + 3-Oxohexanoyl-CoA (R01177, EC 2.3.1.9). Catalysed by acetyl-CoA C-acetyltransferase: MJ1HA_0357, MJ1HA_0358, MJ1HA_0480, MJ1HA_0490, MJ1HA_0766, MJ1HA_1495, MJ1HA_1874.
Butanoyl-CoA <=> Crotonoyl-CoA. Butanoyl-CoA + FAD <=> FADH2 + Crotonoyl-CoA (R01175, EC 1.3.8.1, 1.3.8.7). Catalysed by butyryl-CoA dehydrogenase: MJ1HA_2358; acyl-CoA dehydrogenase: MJ1HA_1380.
Dolichyl phosphate <=> N-Acetyl-D-glucosaminyldiphosphodolichol. UDP-N-acetyl-alpha-D-glucosamine + Dolichyl phosphate <=> UMP + N-Acetyl-D-glucosaminyldiphosphodolichol (R05969, EC 2.7.8.15). Catalysed by UDP-N-acetylglucosamine--dolichyl-phosphate N-acetylglucosaminephosphotransferase: MJ1HA_2408.
(2S)-Ethylmalonyl-CoA <=> (2R)-Ethylmalonyl-CoA (R09979, EC 5.1.99.1). Catalysed by methylmalonyl-CoA/ethylmalonyl-CoA epimerase: MJ1HA_0749.
D-Erythrose 4-phosphate + Glycerone phosphate <=> Sedoheptulose 1,7-bisphosphate. Sedoheptulose 1,7-bisphosphate <=> Glycerone phosphate + D-Erythrose 4-phosphate (R01829, EC 4.1.2.13). Catalysed by fructose-bisphosphate aldolase, class I: MJ1HA_0323.
6-(Hydroxymethyl)-7,8-dihydropterin <=> 6-Hydroxymethyl-7,8-dihydropterin diphosphate. ATP + 6-(Hydroxymethyl)-7,8-dihydropterin <=> AMP + 6-Hydroxymethyl-7,8-dihydropterin diphosphate (R03503, EC 2.7.6.3). Catalysed by 2-amino-4-hydroxy-6-hydroxymethyldihydropteridine diphosphokinase: MJ1HA_0733.
5'-Methylthioadenosine <=> S-Methyl-5-thio-D-ribose 1-phosphate. 5'-Methylthioadenosine + Orthophosphate <=> Adenine + S-Methyl-5-thio-D-ribose 1-phosphate (R01402, EC 2.4.2.28). Catalysed by 5'-methylthioadenosine phosphorylase: MJ1HA_0799, MJ1HA_1796.
S-Methyl-5-thio-D-ribose 1-phosphate <=> S-Methyl-5-thio-D-ribulose 1-phosphate (R04420, EC 5.3.1.23). Catalysed by methylthioribose-1-phosphate isomerase: MJ1HA_2594.
L-2-Aminoadipate <=> 2-Oxoadipate. L-2-Aminoadipate + 2-Oxoglutarate <=> 2-Oxoadipate + L-Glutamate (R01939, EC 2.6.1.39). Catalysed by 2-aminoadipate transaminase: MJ1HA_1012, MJ1HA_2392.
alpha-D-Glucose 6-phosphate <=> beta-D-Glucose 6-phosphate (R02739, EC 5.3.1.9). Catalysed by glucose/mannose-6-phosphate isomerase: MJ1HA_2118, MJ1HA_2349.
L-Glutamate <=> L-Glutamyl-tRNA(Glu). tRNA(Glu) + L-Glutamate + ATP <=> L-Glutamyl-tRNA(Glu) + Diphosphate + AMP (R05578, EC 6.1.1.17). Catalysed by glutamyl-tRNA synthetase: MJ1HA_2403.
2-Phosphoglycolate <=> Glycolate. 2-Phosphoglycolate + H2O <=> Glycolate + Orthophosphate (R01334, EC 3.1.3.18). Catalysed by phosphoglycolate phosphatase: MJ1HA_2402.
Glycolate + Oxygen <=> Glyoxylate + Hydrogen peroxide (R00475, EC 1.1.3.15). Catalysed by glycolate dehydrogenase FAD-linked subunit: MJ1HA_0530, MJ1HA_0658, MJ1HA_1247.
Glyoxylate + L-Glutamate <=> 2-Oxoglutarate + Glycine. Glycine + 2-Oxoglutarate <=> Glyoxylate + L-Glutamate (R00372, EC 2.6.1.-). Catalysed by 2-aminoadipate transaminase: MJ1HA_1012, MJ1HA_2392.
Glyoxylate <=> Glycine. L-Alanine + Glyoxylate <=> Pyruvate + Glycine (R00369, EC 2.6.1.-). Catalysed by 2-aminoadipate transaminase: MJ1HA_1012, MJ1HA_2392.
3-Ketoglutaryl-[acp] methyl ester <=> 3-Hydroxyglutaryl-[acp] methyl ester. 3-Ketoglutaryl-[acp] methyl ester + NADPH + H+ <=> 3-Hydroxyglutaryl-[acp] methyl ester + NADP+ (R10116, EC 1.1.1.100). Catalysed by 3-oxoacyl-[acyl-carrier protein] reductase: MJ1HA_0438, MJ1HA_1101, MJ1HA_1385, MJ1HA_2007, MJ1HA_2342.
3-Ketopimeloyl-[acp] methyl ester <=> 3-Hydroxypimeloyl-[acp] methyl ester. 3-Ketopimeloyl-[acp] methyl ester + NADPH + H+ <=> 3-Hydroxypimeloyl-[acp] methyl ester + NADP+ (R10120, EC 1.1.1.100). Catalysed by 3-oxoacyl-[acyl-carrier protein] reductase: MJ1HA_0438, MJ1HA_1101, MJ1HA_1385, MJ1HA_2007, MJ1HA_2342.
1,4-Dihydroxy-2-naphthoate + all-trans-Polyprenyl diphosphate <=> Demethylmenaquinol. all-trans-Polyprenyl diphosphate + 1,4-Dihydroxy-2-naphthoate <=> Demethylmenaquinol + Diphosphate + CO2 (R10757, EC 2.5.1.74). Catalysed by 1,4-dihydroxy-2-naphthoate polyprenyltransferase: MJ1HA_1160.
Demethylmenaquinol <=> Menaquinol. Demethylmenaquinol + S-Adenosyl-L-methionine <=> Menaquinol + S-Adenosyl-L-homocysteine (R09736, EC 2.1.1.163). Catalysed by demethylmenaquinone methyltransferase / 2-methoxy-6-polyprenyl-1,4-benzoquinol methylase: MJ1HA_1437.
4-Hydroxybenzoate + all-trans-Polyprenyl diphosphate <=> 4-Hydroxy-3-polyprenylbenzoate. all-trans-Polyprenyl diphosphate + 4-Hydroxybenzoate <=> 4-Hydroxy-3-polyprenylbenzoate + Diphosphate (R05000, EC 2.5.1.39). Catalysed by 4-hydroxybenzoate polyprenyltransferase: MJ1HA_2367.
4-Hydroxy-3-polyprenylbenzoate <=> 2-Polyprenylphenol. 2-Polyprenylphenol + CO2 <=> 4-Hydroxy-3-polyprenylbenzoate (R04985, EC 4.1.1.98). Catalysed by 4-hydroxy-3-polyprenylbenzoate decarboxylase: MJ1HA_1931; flavin prenyltransferase: MJ1HA_2540.
2-Methoxy-6-all-trans-polyprenyl-1,4-benzoquinol <=> 5-Methoxy-2-methyl-3-(all-trans-polyprenyl)benzene-1,4-diol. S-Adenosyl-L-methionine + 2-Methoxy-6-all-trans-polyprenyl-1,4-benzoquinol <=> S-Adenosyl-L-homocysteine + 5-Methoxy-2-methyl-3-(all-trans-polyprenyl)benzene-1,4-diol (R09737, EC 2.1.1.201). Catalysed by demethylmenaquinone methyltransferase / 2-methoxy-6-polyprenyl-1,4-benzoquinol methylase: MJ1HA_1437.
L-Aspartate 4-semialdehyde <=> (2S,4S)-4-Hydroxy-2,3,4,5-tetrahydrodipicolinate. L-Aspartate 4-semialdehyde + Pyruvate <=> (2S,4S)-4-Hydroxy-2,3,4,5-tetrahydrodipicolinate + H2O (R10147, EC 4.3.3.7). Catalysed by 4-hydroxy-tetrahydrodipicolinate synthase: MJ1HA_2333.
Xylitol <=> D-Xylulose. Xylitol + NAD+ <=> D-Xylulose + NADH + H+ (R01896, EC 1.1.1.14). Catalysed by L-iditol 2-dehydrogenase: MJ1HA_0280.
N-Succinyl-LL-2,6-diaminoheptanedioate <=> LL-2,6-Diaminoheptanedioate. N-Succinyl-LL-2,6-diaminoheptanedioate + H2O <=> Succinate + LL-2,6-Diaminoheptanedioate (R02734, EC 3.5.1.18). Catalysed by succinyl-diaminopimelate desuccinylase: MJ1HA_2082.
trans-Cinnamate <=> cis-3-(3-Carboxyethenyl)-3,5-cyclohexadiene-1,2-diol. trans-Cinnamate + Oxygen + NADH + H+ <=> cis-3-(3-Carboxyethenyl)-3,5-cyclohexadiene-1,2-diol + NAD+ (R06783, EC 1.14.12.19). Catalysed by 3-phenylpropionate/trans-cinnamate dioxygenase ferredoxin reductase component: MJ1HA_0589.
Phenylacetic acid <=> Phenylacetyl-CoA. ATP + Phenylacetic acid + CoA <=> AMP + Diphosphate + Phenylacetyl-CoA (R02539, EC 6.2.1.30). Catalysed by phenylacetate-CoA ligase: MJ1HA_0482.
5-Carboxy-2-pentenoyl-CoA <=> (3S)-3-Hydroxyadipyl-CoA. 5-Carboxy-2-pentenoyl-CoA + H2O <=> (3S)-3-Hydroxyadipyl-CoA (R06942, EC 4.2.1.17). Catalysed by enoyl-CoA hydratase: MJ1HA_0478.
(3S)-3-Hydroxyadipyl-CoA <=> 3-Oxoadipyl-CoA. (3S)-3-Hydroxyadipyl-CoA + NAD+ <=> 3-Oxoadipyl-CoA + NADH + H+ (R06941, EC 1.1.1.157). Catalysed by 3-hydroxybutyryl-CoA dehydrogenase: MJ1HA_0483.
3,4-Dihydroxy-L-phenylalanine <=> 4,5-seco-Dopa. 3,4-Dihydroxy-L-phenylalanine + Oxygen <=> 4,5-seco-Dopa (R08836, EC 1.13.11.-). Catalysed by 4,5-DOPA dioxygenase extradiol: MJ1HA_0545.
Nicotinate D-ribonucleotide <=> Deamino-NAD+. ATP + Nicotinate D-ribonucleotide <=> Diphosphate + Deamino-NAD+ (R03005, EC 2.7.7.1). Catalysed by nicotinamide-nucleotide adenylyltransferase: MJ1HA_0004.
Deamino-NAD+ <=> NAD+. ATP + Deamino-NAD+ + Ammonia <=> AMP + Diphosphate + NAD+ (R00189, EC 6.3.1.5). Catalysed by NAD+ synthase: MJ1HA_0826.
3-Methylbutanoyl-CoA <=> 3-Methylcrotonyl-CoA. 3-Methylbutanoyl-CoA + FAD <=> 3-Methylcrotonyl-CoA + FADH2 (R04095, EC 1.3.8.7). Catalysed by acyl-CoA dehydrogenase: MJ1HA_1380.
Oxaloacetate <=> L-Aspartate. L-Aspartate + 2-Oxoglutarate <=> Oxaloacetate + L-Glutamate (R00355, EC 2.6.1.1). Catalysed by aspartate aminotransferase: MJ1HA_1917.
cis-2,3-Dihydro-2,3-dihydroxybiphenyl <=> Biphenyl-2,3-diol. cis-2,3-Dihydro-2,3-dihydroxybiphenyl + NAD+ <=> Biphenyl-2,3-diol + NADH + H+ (R05239, EC 1.3.1.56). Catalysed by cis-2,3-dihydrobiphenyl-2,3-diol dehydrogenase: MJ1HA_1405.
cis-2,3-Dihydro-2,3-dihydroxy-4'-chlorobiphenyl <=> 2,3-Dihydroxy-4'-chlorobiphenyl. cis-2,3-Dihydro-2,3-dihydroxy-4'-chlorobiphenyl + NAD+ <=> 2,3-Dihydroxy-4'-chlorobiphenyl + NADH + H+ (R05241, EC 1.3.1.56). Catalysed by cis-2,3-dihydrobiphenyl-2,3-diol dehydrogenase: MJ1HA_1405.
Coenzyme M 7-mercaptoheptanoylthreonine-phosphate heterodisulfide <=> Coenzyme B + Coenzyme M. Coenzyme B + Coenzyme M + 2 Oxidized ferredoxin <=> Coenzyme M 7-mercaptoheptanoylthreonine-phosphate heterodisulfide + 2 Reduced ferredoxin + 2 H+ (R11931, EC 1.8.7.3). Catalysed by heterodisulfide reductase subunit A2: MJ1HA_1762; heterodisulfide reductase subunit B2: MJ1HA_1759, MJ1HA_1763; heterodisulfide reductase subunit C2: MJ1HA_1760, MJ1HA_1764.
Coenzyme M 7-mercaptoheptanoylthreonine-phosphate heterodisulfide <=> Coenzyme B + Coenzyme M. Coenzyme B + Coenzyme M + 2 Coenzyme F420 + 2 Reduced ferredoxin + 2 H+ <=> Coenzyme M 7-mercaptoheptanoylthreonine-phosphate heterodisulfide + 2 Reduced coenzyme F420 + 2 Oxidized ferredoxin (R11928, EC 1.8.98.4). Catalysed by heterodisulfide reductase subunit A2: MJ1HA_1762; heterodisulfide reductase subunit B2: MJ1HA_1759, MJ1HA_1763; heterodisulfide reductase subunit C2: MJ1HA_1760, MJ1HA_1764.
Coenzyme M 7-mercaptoheptanoylthreonine-phosphate heterodisulfide <=> Coenzyme B + Coenzyme M. Coenzyme B + Coenzyme M + 2 Reduced ferredoxin + 2 H+ <=> Coenzyme M 7-mercaptoheptanoylthreonine-phosphate heterodisulfide + 2 Oxidized ferredoxin + 2 Hydrogen (R11943, EC 1.8.98.5). Catalysed by heterodisulfide reductase subunit A2: MJ1HA_1762; heterodisulfide reductase subunit B2: MJ1HA_1759, MJ1HA_1763; heterodisulfide reductase subunit C2: MJ1HA_1760, MJ1HA_1764.
Coenzyme M 7-mercaptoheptanoylthreonine-phosphate heterodisulfide <=> Coenzyme B + Coenzyme M. Coenzyme B + Coenzyme M + 2 Reduced ferredoxin + 2 CO2 + 2 H+ <=> Coenzyme M 7-mercaptoheptanoylthreonine-phosphate heterodisulfide + 2 Oxidized ferredoxin + 2 Formate (R11944, EC 1.8.98.6). Catalysed by heterodisulfide reductase subunit A2: MJ1HA_1762; heterodisulfide reductase subunit B2: MJ1HA_1759, MJ1HA_1763; heterodisulfide reductase subunit C2: MJ1HA_1760, MJ1HA_1764.
Indoleglycerol phosphate <=> Indole. Indoleglycerol phosphate <=> Indole + D-Glyceraldehyde 3-phosphate (R02340, EC 4.2.1.20). Catalysed by tryptophan synthase alpha chain: MJ1HA_1923; tryptophan synthase beta chain: MJ1HA_1924.
Acetate <=> Acetyl-CoA. ATP + Acetate + CoA <=> AMP + Diphosphate + Acetyl-CoA (R00235, EC 6.2.1.1). Catalysed by acetyl-CoA synthetase: MJ1HA_0354, MJ1HA_1497, MJ1HA_1563.
2-Amino-3-carboxymuconate semialdehyde <=> 2-Aminomuconate semialdehyde. 2-Amino-3-carboxymuconate semialdehyde <=> 2-Aminomuconate semialdehyde + CO2 (R04323, EC 4.1.1.45). Catalysed by aminocarboxymuconate-semialdehyde decarboxylase: MJ1HA_1387.
(S)-Malate <=> Glyoxylate. (S)-Malate + CoA <=> Acetyl-CoA + H2O + Glyoxylate (R00472, EC 2.3.3.9). Catalysed by malate synthase: MJ1HA_1167.
L-Threonine <=> 2-Oxobutanoate. L-Threonine <=> 2-Oxobutanoate + Ammonia (R00996, EC 4.3.1.19). Catalysed by threonine dehydratase: MJ1HA_0011.
Ammonia <=> L-Glutamine. ATP + L-Glutamate + Ammonia <=> ADP + Orthophosphate + L-Glutamine (R00253, EC 6.3.1.2). Catalysed by glutamine synthetase: MJ1HA_0710, MJ1HA_1837.
(2R)-3-Sulfolactate <=> 3-Sulfopyruvate. (2R)-3-Sulfolactate + NAD+ <=> 3-Sulfopyruvate + NADH + H+ (R07136, EC 1.1.1.37). Catalysed by malate dehydrogenase: MJ1HA_0551.
Propanoyl-CoA <=> Propenoyl-CoA. Electron-transferring flavoprotein + Propanoyl-CoA <=> Reduced electron-transferring flavoprotein + Propenoyl-CoA (R04432, EC 1.3.8.1). Catalysed by butyryl-CoA dehydrogenase: MJ1HA_2358.
L-Serine <=> Pyruvate. L-Serine <=> Pyruvate + Ammonia (R00220, EC 4.3.1.19). Catalysed by threonine dehydratase: MJ1HA_0011.
GDP-mannose <=> GDP-4-dehydro-6-deoxy-D-mannose. GDP-mannose <=> GDP-4-dehydro-6-deoxy-D-mannose + H2O (R00888, EC 4.2.1.47). Catalysed by GDPmannose 4,6-dehydratase: MJ1HA_2111.
GDP <=> GTP. ATP + GDP <=> ADP + GTP (R00330, EC 2.7.4.6). Catalysed by nucleoside-diphosphate kinase: MJ1HA_0030.
1D-myo-Inositol 3-phosphate <=> myo-Inositol. 1D-myo-Inositol 3-phosphate + H2O <=> myo-Inositol + Orthophosphate (R01187, EC 3.1.3.25). Catalysed by myo-inositol-1(or 4)-monophosphatase: MJ1HA_0742.
(S)-1-Pyrroline-5-carboxylate <=> L-Proline. L-Proline + NADP+ <=> (S)-1-Pyrroline-5-carboxylate + NADPH + H+ (R01251, EC 1.5.1.2). Catalysed by pyrroline-5-carboxylate reductase: MJ1HA_1070.
Sulfite <=> Hydrogen sulfide. Hydrogen sulfide + 6 Oxidized ferredoxin + 3 H2O <=> Sulfite + 6 Reduced ferredoxin + 6 H+ (R00859, EC 1.8.7.1). Catalysed by sulfite reductase (ferredoxin): MJ1HA_1000.
(S)-1-Pyrroline-5-carboxylate <=> L-Proline. L-Proline + NAD+ <=> (S)-1-Pyrroline-5-carboxylate + NADH + H+ (R01248, EC 1.5.1.2). Catalysed by pyrroline-5-carboxylate reductase: MJ1HA_1070.
alpha-Carotene <=> Zeinoxanthin. alpha-Carotene + 2 Reduced ferredoxin + H+ + Oxygen <=> Zeinoxanthin + 2 Oxidized ferredoxin + H2O (R07530, EC 1.14.15.24). Catalysed by beta-carotene 3-hydroxylase: MJ1HA_1202.
Canthaxanthin <=> Phoenicoxanthin. Canthaxanthin + 2 Reduced ferredoxin + H+ + Oxygen <=> Phoenicoxanthin + 2 Oxidized ferredoxin + H2O (R07568, EC 1.14.15.24). Catalysed by beta-carotene 3-hydroxylase: MJ1HA_1202.
Phoenicoxanthin <=> Astaxanthin. Phoenicoxanthin + 2 Reduced ferredoxin + H+ + Oxygen <=> Astaxanthin + 2 Oxidized ferredoxin + H2O (R07572, EC 1.14.15.24). Catalysed by beta-carotene 3-hydroxylase: MJ1HA_1202.
3-Phospho-D-glycerate <=> 3-Phosphonooxypyruvate. 3-Phospho-D-glycerate + NAD+ <=> 3-Phosphonooxypyruvate + NADH + H+ (R01513, EC 1.1.1.95). Catalysed by D-3-phosphoglycerate dehydrogenase / 2-oxoglutarate reductase: MJ1HA_1907.
4-Aminobutanoate <=> Succinate semialdehyde. 4-Aminobutanoate + 2-Oxoglutarate <=> Succinate semialdehyde + L-Glutamate (R01648, EC 2.6.1.19). Catalysed by 4-aminobutyrate aminotransferase: MJ1HA_0362.
L-Arogenate <=> L-Phenylalanine. L-Arogenate <=> L-Phenylalanine + H2O + CO2 (R00691, EC 4.2.1.51, 4.2.1.91). Catalysed by cyclohexadienyl dehydratase: MJ1HA_0012.
L-Glutamate 5-semialdehyde <=> L-Glutamate. L-Glutamate 5-semialdehyde + NADP+ + H2O <=> L-Glutamate + NADPH + H+ (R13148, EC 1.2.1.88). Catalysed by 1-pyrroline-5-carboxylate dehydrogenase: MJ1HA_0461.
UDP-glucose <=> UDP-6-sulfoquinovose. UDP-glucose + Sulfite <=> UDP-6-sulfoquinovose + H2O (R05775, EC 3.13.1.1). Catalysed by UDP-sulfoquinovose synthase: MJ1HA_0327.
Nitrate <=> Nitrite. Nitrite + H2O + 2 Oxidized ferredoxin <=> Nitrate + 2 Reduced ferredoxin (R00791, EC 1.7.7.2). Catalysed by ferredoxin-nitrate reductase: MJ1HA_1002.
D-Glucose 1-phosphate <=> D-Glucose 6-phosphate (R08639, EC 5.4.2.2). Catalysed by phosphomannomutase / phosphoglucomutase: MJ1HA_0308.
Tetrathionate <=> Sulfur + Thiosulfate + Sulfate. Tetrathionate + H2O <=> Thiosulfate + Sulfur + Sulfate + H+ (R13400, EC 3.12.1.-). Catalysed by tetrathionate hydrolase: MJ1HA_0922.
Hexadecanoic acid <=> Palmitoyl-CoA. ATP + Hexadecanoic acid + CoA <=> AMP + Palmitoyl-CoA + Diphosphate (R01280, EC 6.2.1.3). Catalysed by long-chain-fatty-acid---CoA ligase: MJ1HA_1109, MJ1HA_1840.
Ubiquinone + NADH + H+ => Ubiquinol + NAD+. Ubiquinone + NADH + H+ + 4 H+ <=> Ubiquinol + NAD+ + 4 H+ (R11945, EC 7.1.1.2). Catalysed by NADH-quinone oxidoreductase subunit A: MJ1HA_2161; NADH-quinone oxidoreductase subunit B: MJ1HA_2280; NADH-quinone oxidoreductase subunit C: MJ1HA_2162; NADH-quinone oxidoreductase subunit D: MJ1HA_2163; NADH-quinone oxidoreductase subunit H: MJ1HA_2164; NADH-quinone oxidoreductase subunit I: MJ1HA_2165; NADH-quinone oxidoreductase subunit J: MJ1HA_2166; NADH-quinone oxidoreductase subunit K: MJ1HA_2167; NADH-quinone oxidoreductase subunit N: MJ1HA_2169; NADH-quinone oxidoreductase subunit L/M: MJ1HA_2168.
D-Ribose 5-phosphate <=> 5-Phospho-alpha-D-ribose 1-diphosphate. ATP + D-Ribose 5-phosphate <=> AMP + 5-Phospho-alpha-D-ribose 1-diphosphate (R01049, EC 2.7.6.1). Catalysed by ribose-phosphate pyrophosphokinase: MJ1HA_2044.
(Glc)3 (GlcNAc)2 (Man)9 (PP-Dol)1 + Protein asparagine <=> Dolichyl diphosphate + (Glc)3 (GlcNAc)2 (Man)9 (Asn)1. Protein asparagine + G00008 <=> Dolichyl diphosphate + G00009 (R05976, EC 2.4.99.18). Catalysed by dolichyl-diphosphooligosaccharide---protein glycosyltransferase: MJ1HA_2062.
ADP + Orthophosphate <=> ATP + H2O. ATP + H2O <=> ADP + Orthophosphate (R00086, EC 3.6.1.15). Catalysed by nucleoside-triphosphatase: MJ1HA_0832.
D-Ribose 5-phosphate + D-Glyceraldehyde 3-phosphate + L-Glutamine <=> Pyridoxal phosphate. D-Ribose 5-phosphate + D-Glyceraldehyde 3-phosphate + L-Glutamine <=> Pyridoxal phosphate + L-Glutamate + 3 H2O + Orthophosphate (R10089, EC 4.3.3.6). Catalysed by pyridoxal 5'-phosphate synthase pdxS subunit: MJ1HA_2191; pyridoxal 5'-phosphate synthase pdxT subunit: MJ1HA_2192.
2-Oxoadipate <=> Glutaryl-CoA. 2-Oxoadipate + CoA + NAD+ <=> Glutaryl-CoA + CO2 + NADH + H+ (R01933, EC 1.2.1.-). Catalysed by dihydrolipoyl dehydrogenase: MJ1HA_1219, MJ1HA_1768, MJ1HA_2239, MJ1HA_2277.
3-Oxostearoyl-[acp] <=> (3R)-3-Hydroxyoctadecanoyl-[acyl-carrier protein]. 3-Oxostearoyl-[acp] + NADPH + H+ <=> (3R)-3-Hydroxyoctadecanoyl-[acyl-carrier protein] + NADP+ (R07763, EC 1.1.1.100). Catalysed by 3-oxoacyl-[acyl-carrier protein] reductase: MJ1HA_0438, MJ1HA_1101, MJ1HA_1385, MJ1HA_2007, MJ1HA_2342.
Links beta-Carotene and Zeaxanthin. beta-Carotene + 4 Reduced ferredoxin + 2 H+ + 2 Oxygen <=> Zeaxanthin + 4 Oxidized ferredoxin + 2 H2O (R09747, EC 1.14.15.24). Catalysed by beta-carotene 3-hydroxylase: MJ1HA_1202.
Acetoacetyl-CoA <=> (S)-3-Hydroxybutanoyl-CoA. (S)-3-Hydroxybutanoyl-CoA + NADP+ <=> Acetoacetyl-CoA + NADPH + H+ (R01976, EC 1.1.1.157). Catalysed by 3-hydroxybutyryl-CoA dehydrogenase: MJ1HA_0483.
3-Oxopropanoate <=> beta-Alanine. beta-Alanine + 2-Oxoglutarate <=> 3-Oxopropanoate + L-Glutamate (R00908, EC 2.6.1.19). Catalysed by 4-aminobutyrate aminotransferase: MJ1HA_0362.
2-Chloro-3-oxoadipate <=> 2,5-Dichloro-4-oxohex-2-enedioate. 2,5-Dichloro-4-oxohex-2-enedioate + 2 NADH + 2 H+ <=> 2-Chloro-3-oxoadipate + Hydrochloric acid + 2 NAD+ (R06848, EC 1.3.1.32). Catalysed by maleylacetate reductase: MJ1HA_1189.
2,5-Dichloro-4-oxohex-2-enedioate <=> 2,5-Dichloro-carboxymethylenebut-2-en-4-olide. 2,5-Dichloro-carboxymethylenebut-2-en-4-olide + H2O <=> 2,5-Dichloro-4-oxohex-2-enedioate (R06835, EC 3.1.1.45). Catalysed by carboxymethylenebutenolidase: MJ1HA_1489.
L-Glutamate <=> L-Glutamine. L-Glutamine + H2O <=> L-Glutamate + Ammonia (R00256, EC 3.5.1.2, 6.3.5.5). Catalysed by carbamoyl-phosphate synthase large subunit: MJ1HA_2258; carbamoyl-phosphate synthase small subunit: MJ1HA_2257; phosphoribosylformylglycinamidine synthase subunit PurQ / glutaminase: MJ1HA_2247.
L-Glutamate <=> (S)-1-Pyrroline-5-carboxylate. (S)-1-Pyrroline-5-carboxylate + NAD+ + 2 H2O <=> L-Glutamate + NADH + H+ (R00707, EC 1.2.1.88). Catalysed by 1-pyrroline-5-carboxylate dehydrogenase: MJ1HA_0461.
2-Oxoglutarate <=> L-Glutamate. L-Glutamate + NAD+ + H2O <=> 2-Oxoglutarate + Ammonia + NADH + H+ (R00243, EC 1.4.1.3). Catalysed by glutamate dehydrogenase (NAD(P)+): MJ1HA_2345.
(4R)-4-Hydroxy-2-oxoglutarate <=> L-erythro-4-Hydroxyglutamate. L-erythro-4-Hydroxyglutamate + 2-Oxoglutarate <=> (4R)-4-Hydroxy-2-oxoglutarate + L-Glutamate (R05052, EC 2.6.1.1). Catalysed by aspartate aminotransferase: MJ1HA_1917.
L-erythro-4-Hydroxyglutamate <=> L-1-Pyrroline-3-hydroxy-5-carboxylate. L-1-Pyrroline-3-hydroxy-5-carboxylate + NAD+ + 2 H2O <=> L-erythro-4-Hydroxyglutamate + NADH + H+ (R04444, EC 1.2.1.88). Catalysed by 1-pyrroline-5-carboxylate dehydrogenase: MJ1HA_0461.
L-erythro-4-Hydroxyglutamate <=> L-1-Pyrroline-3-hydroxy-5-carboxylate. L-1-Pyrroline-3-hydroxy-5-carboxylate + NADP+ + 2 H2O <=> L-erythro-4-Hydroxyglutamate + NADPH + H+ (R04445, EC 1.2.1.88). Catalysed by 1-pyrroline-5-carboxylate dehydrogenase: MJ1HA_0461.
L-erythro-4-Hydroxyglutamate <=> L-4-Hydroxyglutamate semialdehyde. L-erythro-4-Hydroxyglutamate + NADH + H+ <=> L-4-Hydroxyglutamate semialdehyde + NAD+ + H2O (R05051, EC 1.2.1.88). Catalysed by 1-pyrroline-5-carboxylate dehydrogenase: MJ1HA_0461.
Glyoxylate <=> Glycolate. Glycolate + Acceptor <=> Glyoxylate + Reduced acceptor (R00476, EC 1.1.99.14). Catalysed by glycolate dehydrogenase FAD-linked subunit: MJ1HA_0530, MJ1HA_0658, MJ1HA_1247.
Acetate <=> Acetyl-CoA. ATP + Acetate + CoA <=> ADP + Acetyl-CoA + Orthophosphate (R00229, EC 6.2.1.13). Catalysed by acetate---CoA ligase (ADP-forming): MJ1HA_1612.
Acetate <=> Acetyl adenylate. ATP + Acetate <=> Diphosphate + Acetyl adenylate (R00316, EC 6.2.1.1). Catalysed by acetyl-CoA synthetase: MJ1HA_0354, MJ1HA_1497, MJ1HA_1563.
Acetyl adenylate <=> Acetyl-CoA. Acetyl adenylate + CoA <=> AMP + Acetyl-CoA (R00236, EC 6.2.1.1). Catalysed by acetyl-CoA synthetase: MJ1HA_0354, MJ1HA_1497, MJ1HA_1563.
Acetyl phosphate <=> Acetate. Acetyl phosphate + H2O <=> Acetate + Orthophosphate (R00317, EC 3.6.1.7). Catalysed by acylphosphatase: MJ1HA_1925.
Pyruvate <=> Acetyl-CoA. Pyruvate + CoA + NAD+ <=> Acetyl-CoA + CO2 + NADH + H+ (R00209, EC 1.2.1.104). Catalysed by dihydrolipoyl dehydrogenase: MJ1HA_1219, MJ1HA_1768, MJ1HA_2239, MJ1HA_2277.
L-Cysteate <=> 3-Sulfopyruvate. L-Cysteate + 2-Oxoglutarate <=> 3-Sulfopyruvate + L-Glutamate (R02433, EC 2.6.1.1). Catalysed by aspartate aminotransferase: MJ1HA_1917.
Pyruvate <=> Mercaptopyruvate. Mercaptopyruvate + Thioredoxin <=> Hydrogen sulfide + Pyruvate + Thioredoxin disulfide (R03105, EC 2.8.1.2). Catalysed by thiosulfate/3-mercaptopyruvate sulfurtransferase: MJ1HA_0450, MJ1HA_1372.
3-Sulfinylpyruvate <=> 3-Sulfino-L-alanine. 3-Sulfino-L-alanine + 2-Oxoglutarate <=> 3-Sulfinylpyruvate + L-Glutamate (R02619, EC 2.6.1.1). Catalysed by aspartate aminotransferase: MJ1HA_1917.
Mercaptopyruvate <=> L-Cysteine. L-Cysteine + 2-Oxoglutarate <=> Mercaptopyruvate + Glutamate (R00896, EC 2.6.1.1). Catalysed by aspartate aminotransferase: MJ1HA_1917.
Phosphoenolpyruvate <=> Pyruvate. Nucleoside triphosphate + Pyruvate <=> NDP + Phosphoenolpyruvate (R02320, EC 2.7.1.40). Catalysed by pyruvate kinase: MJ1HA_1625.
Glyoxylate <=> Glycolate. Glycolate + NAD+ <=> Glyoxylate + NADH + H+ (R00717, EC 1.1.1.26). Catalysed by glyoxylate reductase: MJ1HA_0343.
2-Oxoglutarate <=> Succinyl-CoA. 2-Oxoglutarate + CoA + NAD+ <=> Succinyl-CoA + CO2 + NADH + H+ (R08549, EC 1.2.1.105). Catalysed by dihydrolipoyl dehydrogenase: MJ1HA_1219, MJ1HA_1768, MJ1HA_2239, MJ1HA_2277.
D-Glutamate <=> D-Glutamine. D-Glutamine + H2O <=> D-Glutamate + Ammonia (R01579, EC 3.5.1.2). Catalysed by phosphoribosylformylglycinamidine synthase subunit PurQ / glutaminase: MJ1HA_2247.
5'-Methylthioadenosine <=> 5'-S-Methyl-5'-thioinosine. 5'-Methylthioadenosine + H2O <=> 5'-S-Methyl-5'-thioinosine + Ammonia (R09660, EC 3.5.4.31). Catalysed by 5-methylthioadenosine/S-adenosylhomocysteine deaminase: MJ1HA_2294.
2-Methylpropanoyl-CoA <=> 2-Methylprop-2-enoyl-CoA. 2-Methylpropanoyl-CoA + Acceptor <=> 2-Methylprop-2-enoyl-CoA + Reduced acceptor (R02661, EC 1.3.8.1, 1.3.8.7). Catalysed by butyryl-CoA dehydrogenase: MJ1HA_2358; acyl-CoA dehydrogenase: MJ1HA_1380.
2-Methylprop-2-enoyl-CoA <=> (S)-3-Hydroxyisobutyryl-CoA. 2-Methylprop-2-enoyl-CoA + H2O <=> (S)-3-Hydroxyisobutyryl-CoA (R04224, EC 4.2.1.17). Catalysed by enoyl-CoA hydratase: MJ1HA_0478.
(S)-3-Hydroxyisobutyrate <=> (S)-Methylmalonate semialdehyde. (S)-3-Hydroxyisobutyrate + NAD+ <=> (S)-Methylmalonate semialdehyde + NADH + H+ (R05066, EC 1.1.1.31). Catalysed by 3-hydroxyisobutyrate dehydrogenase: MJ1HA_2005.
2,5-Dihydroxybenzoate <=> Maleylpyruvate. 2,5-Dihydroxybenzoate + Oxygen <=> Maleylpyruvate (R02656, EC 1.13.11.4). Catalysed by gentisate 1,2-dioxygenase: MJ1HA_1394, MJ1HA_1407.
4-Hydroxyphenylacetate <=> 3,4-Dihydroxyphenylacetate. 4-Hydroxyphenylacetate + Oxygen + NADH + H+ <=> 3,4-Dihydroxyphenylacetate + NAD+ + H2O (R02698, EC 1.14.14.9). Catalysed by 4-hydroxyphenylacetate 3-monooxygenase: MJ1HA_1089, MJ1HA_2028.
